One subsystem of AGORA2 Ruminococcaceae nov ERR1022449, a genome-scale metabolic model of Ruminococcaceae nov ERR1022449, version 2.01: 8 reactions and 8 genes.

reaction | equation | compartment | EC | gene rule | PMID
ATP phosphoribosyltransferase | ATP + 5-Phospho-alpha-D-ribose 1-diphosphate -> Diphosphate + 1-(5-Phosphoribosyl)-ATP | cytosol | 2.4.2.17 | ERR1022449.contigs.RAST.CDS.2492 or (ERR1022449.contigs.RAST.CDS.2493 and unknown gene) | -
phosphoribosyl-ATP pyrophosphatase | H2O + 1-(5-Phosphoribosyl)-ATP -> H+ + Diphosphate + 1-(5-Phosphoribosyl)-AMP | cytosol | 3.6.1.31 | ERR1022449.contigs.RAST.CDS.291 and ERR1022449.contigs.RAST.CDS.291 | -
phosphoribosyl-AMP cyclohydrolase | H2O + 1-(5-Phosphoribosyl)-AMP -> 1-(5-Phosphoribosyl)-5-[(5-phosphoribosylamino)methylideneamino]imidazole-4-carboxamide | cytosol | 3.5.4.19 | ERR1022449.contigs.RAST.CDS.291 and ERR1022449.contigs.RAST.CDS.291 | -
1-(5-phosphoribosyl)-5-[(5-phosphoribosylamino)methylideneamino)imidazole-4-carboxamide isomerase | 1-(5-Phosphoribosyl)-5-[(5-phosphoribosylamino)methylideneamino]imidazole-4-carboxamide <-> 5-[(5-phospho-1-deoxyribulos-1-ylamino)methylideneamino]-1-(5-phosphoribosyl)imidazole-4-carboxamide | cytosol | 5.3.1.16 | ERR1022449.contigs.RAST.CDS.2491 | -
Imidazole-glycerol-3-phosphate synthase | L-glutamine + 5-[(5-phospho-1-deoxyribulos-1-ylamino)methylideneamino]-1-(5-phosphoribosyl)imidazole-4-carboxamide -> 5-Amino-1-(5-Phospho-D-ribosyl)imidazole-4-carboxamide + D-erythro-1-(Imidazol-4-yl)glycerol 3-phosphate + L-glutamate + H+ | cytosol | 2.4.2.- | ERR1022449.contigs.RAST.CDS.2250 and ERR1022449.contigs.RAST.CDS.2249 | -
L-histidinol:NAD+ oxidoreductase | L-Histidinol + NAD+ <-> H+ + L-Histidinal + NADH | cytosol | - | ERR1022449.contigs.RAST.CDS.1068 | -
L-histidinal:NAD+ oxidoreductase | H2O + L-Histidinal + NAD+ -> 2 H+ + L-histidine + NADH | cytosol | - | ERR1022449.contigs.RAST.CDS.1068 | -
Imidazole Acetaldeyde Dehydrogenase | H2O + imidazole-4-acetaldehyde + NAD+ -> 2 H+ + imidazol-4-ylacetate + NADH | cytosol | 1.2.1.3 | ERR1022449.contigs.RAST.CDS.2478 | -

Genes: ERR1022449.contigs.RAST.CDS.2492, ERR1022449.contigs.RAST.CDS.2493, ERR1022449.contigs.RAST.CDS.1068, ERR1022449.contigs.RAST.CDS.2250, ERR1022449.contigs.RAST.CDS.2249, ERR1022449.contigs.RAST.CDS.2478, ERR1022449.contigs.RAST.CDS.291, ERR1022449.contigs.RAST.CDS.2491

Subsystem: Histidine metabolism